Degradation of aromatic compounds - Fructilactobacillus sanfranciscensis
KEGG pathway lsn01220
Organism: Fructilactobacillus sanfranciscensis (Prokaryotes > Bacteria > Bacilli > Fructilactobacillus)
The steps and any description are KEGG's general ones. This genome's genes are matched to them by orthology.
Class: Pathway map

[Reactions]
* Acetaldehyde => Acetyl-CoA. Acetaldehyde + CoA + NAD+ <=> Acetyl-CoA + NADH + H+ (R00228, EC 1.2.1.10). Catalysed by acetaldehyde dehydrogenase / alcohol dehydrogenase: adh2 (LSA_02080).
* 2-Carboxy-2,5-dihydro-5-oxofuran-2-acetate => 2-Oxo-2,3-dihydrofuran-5-acetate. 2-Carboxy-2,5-dihydro-5-oxofuran-2-acetate <=> 2-Oxo-2,3-dihydrofuran-5-acetate + CO2 (R03470, EC 4.1.1.44). Catalysed by 4-carboxymuconolactone decarboxylase: LSA_00800.
* 1-Hydroxymethylnaphthalene => 1-Naphthaldehyde. 1-Hydroxymethylnaphthalene + NAD+ <=> 1-Naphthaldehyde + NADH + H+ (R06917, EC 1.1.1.1). Catalysed by acetaldehyde dehydrogenase / alcohol dehydrogenase: adh2; alcohol dehydrogenase, propanol-preferring: adhA (LSA_12190).
* (2-Naphthyl)methanol => 2-Naphthaldehyde. (2-Naphthyl)methanol + NAD+ <=> 2-Naphthaldehyde + NADH + H+ (R06927, EC 1.1.1.1). Catalysed by acetaldehyde dehydrogenase / alcohol dehydrogenase: adh2; alcohol dehydrogenase, propanol-preferring: adhA.
